Cysteine and methionine metabolism in Clostridiales bacterium CHKCI001
Subsystem of 1780378.0 (lanl/friendlyNets), a genome-scale metabolic model of Clostridiales bacterium CHKCI001. It holds 15 reactions and 15 genes.
The model file names no subsystems; reactions are grouped by the subsystem or pathway that their identifiers have in BiGG, VMH, KEGG or MetaCyc, so a group may be only a fragment of its pathway.

1. acetyl-CoA:L-serine O-acetyltransferase, EC 2.3.1.30
   Acetyl-CoA + L-Serine → CoA + O-Acetyl-L-serine  (cytosol)
   Genes: MCX7951496.1

2. O3-acetyl-L-serine:hydrogen-sulfide 2-amino-2-carboxyethyltransferase, EC 2.5.1.47, 2.5.1.65
   H2S + O-Acetyl-L-serine → Acetate + L-Cysteine  (cytosol)
   Genes: MCX7951497.1

3. L-Cysteine hydrogen-sulfide-lyase (deaminating; pyruvate-forming), EC 4.1.99.1, 4.4.1.1, 4.4.1.28
   H2O + L-Cysteine → NH3 + Pyruvate + H+ + H2S  (cytosol)
   Genes: MCX7950392.1

4. O4-succinyl-L-homoserine:hydrogen sulfide S-(3-amino-3-carboxypropyl)transferase, EC 2.5.1.-, 2.5.1.48
   O-Succinyl-L-homoserine + H2S → Succinate + Homocysteine  (cytosol)
   Genes: MCX7950463.1

5. O-Succinyl-L-homoserine succinate-lyase (adding cysteine), EC 2.5.1.48, 4.2.99.9
   L-Cysteine + O-Succinyl-L-homoserine ⇌ Succinate + H+ + (2R)-2-azaniumyl-4-{[(2R)-2-azaniumyl-2-carboxylatoethyl]sulfanyl}butanoate  (cytosol)
   Genes: MCX7950463.1

6. 5-Methyltetrahydrofolate:L-homocysteine S-methyltransferase, EC 2.1.1.13
   Homocysteine + 5-Methyltetrahydrofolate ⇌ L-Methionine + Tetrahydrofolate  (cytosol)
   Genes: MCX7950467.1 or MCX7950718.1 or MCX7950466.1

7. L-methionine methanethiol-lyase (deaminating;2-oxobutanoate-forming), EC 4.4.1.11
   H2O + L-Methionine ⇌ MTTL + NH3 + 2-Oxobutyrate  (cytosol)
   Genes: MCX7950893.1

8. ATP:L-methionine S-adenosyltransferase, EC 2.5.1.6
   H2O + ATP + L-Methionine → Phosphate + PPi + S-Adenosyl-L-methionine + H+  (cytosol)

9. S-Adenosyl-L-methionine:DNA (cytosine-5-)-methyltransferase, EC 2.1.1.37
   DNA cytosine + S-Adenosyl-L-methionine → DNA 5-methylcytosine + S-Adenosyl-homocysteine + H+  (cytosol)
   Genes: MCX7950391.1

10. S-adenosyl-L-methionine carboxy-lyase [(5-deoxy-5-adenosyl)(3-aminopropyl)methylsulfonium-forming], EC 4.1.1.50
   S-Adenosyl-L-methionine + H+ → CO2 + S-Adenosylmethioninamine  (cytosol)
   Genes: MCX7950984.1

11. S-Adenosylmethioninamine:putrescine 3-aminopropyltransferase, EC 2.5.1.16
   S-Adenosylmethioninamine + Putrescine → 5-Methylthioadenosine + H+ + Spermidine  (cytosol)
   Genes: MCX7950728.1

12. O-acetyl-L-homoserine:hydrogen sulfide S-(3-amino-3-carboxypropyl)transferase, EC 2.5.1.49, 4.2.99.10
   H2S + O-Acetyl-L-homoserine → Acetate + Homocysteine  (cytosol)
   Genes: MCX7950463.1

13. L-Cysteine:2-oxoglutarate aminotransferase, EC 2.6.1.1, 2.6.1.3
   2-Oxoglutarate + L-Cysteine ⇌ Mercaptopyruvate + L-Glutamate  (cytosol)
   Genes: MCX7951822.1 or MCX7951776.1 or MCX7951866.1

14. O-acetyl-L-homoserine acetate-lyase (L-homocysteine forming)
   O-Acetyl-L-homoserine + H2S2O3 + trdrd → Acetate + H+ + Sulfite + Homocysteine + trdox  (cytosol)
   Genes: MCX7950463.1

15. Succinyl-CoA:L-homoserine O-succinyltransferase, EC 2.3.1.46
   L-Homoserine + Succinyl-CoA → CoA + O-Succinyl-L-homoserine  (cytosol)
   Genes: MCX7950464.1